AGORA2 Actinomyces meyeri DSM 20733: Exchange/demand reaction
Organism: Actinomyces meyeri DSM 20733
116 reactions and 100 genes.

1. Demand for ATP, Cytosolic
   ATP + Water => ADP + proton + hydrogenphosphate  (cytosol)

2. DNA replication
   => DNA replication  (cytosol)
   Genes: BLT68_RS01135 and BLT68_RS01110 and BLT68_RS08650 and BLT68_RS01855 and BLT68_RS06810 and BLT68_RS08760 and BLT68_RS01705 and BLT68_RS03565 and BLT68_RS02975 and unknown gene and BLT68_RS08765 and unknown gene and BLT68_RS08075 and BLT68_RS08730 and unknown gene and BLT68_RS00690 and BLT68_RS01095 and unknown gene and BLT68_RS00815 and BLT68_RS04440 and BLT68_RS01700 and BLT68_RS04450 and BLT68_RS08735

3. Protein biosynthesis
   => Protein biosynthesis  (cytosol)
   Genes: BLT68_RS06015 and BLT68_RS00545 and BLT68_RS03450 and BLT68_RS02685 and BLT68_RS05875 and BLT68_RS06210 and BLT68_RS06055 and BLT68_RS08095 and BLT68_RS06005 and BLT68_RS00960 and BLT68_RS05945 and BLT68_RS05250 and BLT68_RS02435 and BLT68_RS02200 and BLT68_RS05960 and BLT68_RS04755 and BLT68_RS05425 and BLT68_RS05970 and BLT68_RS05975 and unknown gene and BLT68_RS03805 and BLT68_RS05870 and BLT68_RS00740 and BLT68_RS05285 and BLT68_RS05950 and BLT68_RS06060 and unknown gene and BLT68_RS08655 and BLT68_RS05155 and BLT68_RS00845 and BLT68_RS08645 and BLT68_RS06020 and BLT68_RS00850 and BLT68_RS02715 and BLT68_RS06010 and BLT68_RS06035 and BLT68_RS00875 and BLT68_RS02235 and BLT68_RS05280 and BLT68_RS05990 and BLT68_RS02230 and unknown gene and BLT68_RS05985 and BLT68_RS00955 and BLT68_RS06030 and BLT68_RS01485 and BLT68_RS05915 and BLT68_RS02785 and BLT68_RS08090 and BLT68_RS06025 and BLT68_RS01065 and BLT68_RS01435 and (BLT68_RS00640 or BLT68_RS00675) and BLT68_RS01270 and BLT68_RS05910 and BLT68_RS05895 and BLT68_RS08770 and BLT68_RS01490 and BLT68_RS02390 and unknown gene and BLT68_RS07135 and BLT68_RS05940 and BLT68_RS02455 and BLT68_RS08660 and BLT68_RS01460 and BLT68_RS08085 and unknown gene and BLT68_RS06040 and unknown gene and BLT68_RS05905 and BLT68_RS04555 and BLT68_RS05980 and BLT68_RS05955 and BLT68_RS02920 and BLT68_RS05995 and BLT68_RS06000 and BLT68_RS05965

4. RNA transcription
   => RNA transcription  (cytosol)
   Genes: BLT68_RS00910 and BLT68_RS06065 and unknown genes and BLT68_RS02440 and BLT68_RS05900 and unknown gene and BLT68_RS02480 and BLT68_RS00575 and BLT68_RS08775 and unknown gene and BLT68_RS08675 and BLT68_RS06070

Boundary reactions, cytosol, leaves the system: 4-Hydroxy-benzyl alcohol; L-homocysteine; teichuronic acid (GlcA + GalNac, 45 repeating unit).

Boundary reactions, cytosol, both ways: 4,5-dihydroxy-2,3-pentanedione; Produced biomass; Peptidoglycan polymer (n-1 subunits).

Boundary reactions, extracellular space, both ways: meso-2,6-Diaminoheptanedioate; Acetate; N-acetyl-D-glucosamine; Adenosylcobalamin; L-alanine; L-alanyl-L-aspartate; L-alanyl-L-glutamine; L-alanyl-L-glutamate; L-alanylglycine; L-alanyl-L-histidine; L-alanyl-L-leucine; L-alanyl-L-threonine; Allantoin; L-arabinose; Arbutin; L-arginine; L-asparagine; Biotin; calcium(2+); Cob(I)alamin; Cob(II)alamin; Cadmium; L-cysteinylglycine; Chloride; Carbon dioxide; Co2+; cytosine; Cu2+; Dextrin; 2-deoxy-D-ribose; Fe2+; Fe3+; Folate; Formate; D-Fructose; Fumarate; galactitol; D-Glucosamine; D-glucose; Glycyl-L-asparagine; Glycyl-L-aspartate; glycine betaine; Glycerol; Glycerol 3-phosphate; Gly-Cys; Glycyl-L-glutamine; Glycyl-L-glutamate; Glycylleucine; Glycyl-L-methionine; Glycylphenylalanine; Glycylproline; Glycyl-L-tyrosine; proton; Water; Hg2+; L-histidine; Hypoxanthine; L-isoleucine; potassium; D-lactate; L-lactate; L-leucine; L-lysine; Maltose; Maltohexaose; maltotriose; D-Mannose; D-Methionine; L-methionine; L-methionyl-L-alanine; L-methionine-R-sulfoxide; L-Methionine Sulfoxide; magnesium; Mn2+; D-Mannitol; Sodium; Ammonium; NMN; O2; octadecanoate (n-C18:0); Ornithine; Lead; L-phenylalanine; Protoheme; hydrogenphosphate; Diphosphate; L-proline; Putrescine; D-ribose; Riboflavin; Salicin; D-glucitol; L-serine; Siroheme; sulfate; Spermidine; Succinate; Sucrose; Thiamin; Trehalose; L-tryptophan; L-tyrosine; uracil; L-valine; aldehydo-D-xylose; Zinc.